Phenylalanine, tyrosine and tryptophan biosynthesis in Gemella morbillorum
Subsystem of 29391.22 (emmamglass/PATHGENN), a genome-scale metabolic model of Gemella morbillorum. It holds 5 reactions and 4 genes.
The model file names no subsystems; reactions are grouped by the subsystem or pathway that their identifiers have in BiGG, VMH, KEGG or MetaCyc, so a group may be only a fragment of its pathway.
Gene identifiers with a prefix, such as daa:AKL17_1428, appear to be sequence matches in KEGG and can belong to other species.

- Anthranilate + PRPP → N-5-phosphoribosyl-anthranilate + PPi + H+ in the cytosol. ANPRT (EC 2.4.2.18), encoded by daa:AKL17_1428.
- Pretyrosine + Oxaloacetate ⇌ Prephenate + L-Aspartate in the cytosol. L-arogenate:2-oxoglutarate aminotransferase (EC 2.6.1.57, 2.6.1.78), encoded by mdv:C5Q96_00430.
- H+ + Prephenate → H2O + CO2 + Phenylpyruvate in the cytosol. Prephenate Dehydratase (EC 4.2.1.51, 4.2.1.91), encoded by bfm:BP422_23775.
- Chorismate → Prephenate in the cytosol. Chorismate Mutase (EC 5.4.99.5), encoded by gmo:NCTC11323_00470.
- H+ + Pretyrosine → H2O + CO2 + L-Phenylalanine in the cytosol. L-Arogenate hydro-lyase (decarboxylating) (EC 4.2.1.51, 4.2.1.91), encoded by bfm:BP422_23775.

Genes: daa:AKL17_1428, mdv:C5Q96_00430, gmo:NCTC11323_00470, bfm:BP422_23775